One subsystem of AGORA2 Bacillus subtilis subsp spizizenii DV1 B 1, a genome-scale metabolic model of Bacillus subtilis subsp spizizenii DV1 B 1, version 2.01: 18 reactions and 4 genes.

1. Hydrolysis of L-alanyl-L-aspartate, EC 3.4.11.23
   L-alanyl-L-aspartate + H2O <=> L-alanine + L-aspartate  (cytosol)
   Genes: (GYQ_RS0100725 or GYQ_RS0104175) or GYQ_RS0116235 or GYQ_RS0112250

2. Hydrolysis of L-alanyl-L-glutamine, EC 3.4.11.23
   L-alanyl-L-glutamine + H2O <=> L-alanine + L-glutamine  (cytosol)
   Genes: (GYQ_RS0104175 or GYQ_RS0100725) or GYQ_RS0116235 or GYQ_RS0112250

3. Hydrolysis of L-alanyl-L-glutamate, EC 3.4.11.23
   L-alanyl-L-glutamate + H2O <=> L-alanine + L-glutamate  (cytosol)
   Genes: (GYQ_RS0104175 or GYQ_RS0100725) or GYQ_RS0116235 or GYQ_RS0112250

4. Hydrolysis of L-alanylglycine, EC 3.4.11.23
   L-alanylglycine + H2O <=> L-alanine + Glycine  (cytosol)
   Genes: (GYQ_RS0104175 or GYQ_RS0100725) or GYQ_RS0116235 or GYQ_RS0112250

5. Hydrolysis of L-alanyl-L-histidine, EC 3.4.11.23
   L-alanyl-L-histidine + H2O <=> L-alanine + L-histidine  (cytosol)
   Genes: (GYQ_RS0100725 or GYQ_RS0104175) or GYQ_RS0116235 or GYQ_RS0112250

6. Hydrolysis of L-alanyl-L-leucine, EC 3.4.11.23
   L-alanyl-L-leucine + H2O <=> L-alanine + L-leucine  (cytosol)
   Genes: (GYQ_RS0104175 or GYQ_RS0100725) or GYQ_RS0116235 or GYQ_RS0112250

7. Hydrolysis of L-alanyl-L-threonine, EC 3.4.11.23
   L-alanyl-L-threonine + H2O <=> L-alanine + L-threonine  (cytosol)
   Genes: (GYQ_RS0100725 or GYQ_RS0104175) or GYQ_RS0116235 or GYQ_RS0112250

8. Hydrolysis of L-methionyl-L-alanine, EC 3.4.11.23
   H2O + L-methionyl-L-alanine <=> L-alanine + L-methionine  (cytosol)
   Genes: (GYQ_RS0104175 or GYQ_RS0100725) or GYQ_RS0116235 or GYQ_RS0112250

9. Hydrolysis of Glycyl-L-methionine, EC 3.4.11.23
   Glycyl-L-methionine + H2O <=> Glycine + L-methionine  (cytosol)
   Genes: (GYQ_RS0100725 or GYQ_RS0104175) or GYQ_RS0116235 or GYQ_RS0112250

10. Hydrolysis of Glycyl-L-asparagine, EC 3.4.11.23
   Glycyl-L-asparagine + H2O <=> L-asparagine + Glycine  (cytosol)
   Genes: (GYQ_RS0104175 or GYQ_RS0100725) or GYQ_RS0116235 or GYQ_RS0112250

11. Hydrolysis of Glycyl-L-aspartate, EC 3.4.11.23
   Glycyl-L-aspartate + H2O <=> L-aspartate + Glycine  (cytosol)
   Genes: (GYQ_RS0104175 or GYQ_RS0100725) or GYQ_RS0116235 or GYQ_RS0112250

12. Hydrolysis of Glycyl-L-glutamine, EC 3.4.11.23
   Glycyl-L-glutamine + H2O <=> L-glutamine + Glycine  (cytosol)
   Genes: (GYQ_RS0104175 or GYQ_RS0100725) or GYQ_RS0116235 or GYQ_RS0112250

13. Hydrolysis of Glycyl-L-glutamate, EC 3.4.11.23
   Glycyl-L-glutamate + H2O <=> L-glutamate + Glycine  (cytosol)
   Genes: (GYQ_RS0100725 or GYQ_RS0104175) or GYQ_RS0116235 or GYQ_RS0112250

14. Hydrolysis of Glycylleucine, EC 3.4.11.2
   Glycylleucine + H2O <=> Glycine + L-leucine  (cytosol)
   Genes: (GYQ_RS0104175 or GYQ_RS0100725) or GYQ_RS0116235 or GYQ_RS0112250

15. Hydrolysis of Glycylphenylalanine, EC 3.4.11.2
   Glycylphenylalanine + H2O <=> Glycine + L-phenylalanine  (cytosol)
   Genes: (GYQ_RS0100725 or GYQ_RS0104175) or GYQ_RS0116235 or GYQ_RS0112250

16. Hydrolysis of Prolylglycine, EC 3.4.13.18
   Glycylproline + H2O <=> Glycine + L-proline  (cytosol)
   Genes: (GYQ_RS0104175 or GYQ_RS0100725) or GYQ_RS0116235 or GYQ_RS0112250

17. Hydrolysis of Glycyl-L-tyrosine, EC 3.4.11.23
   Glycyl-L-tyrosine + H2O <=> Glycine + L-tyrosine  (cytosol)
   Genes: (GYQ_RS0100725 or GYQ_RS0104175) or GYQ_RS0116235 or GYQ_RS0112250

18. Gly-Cys aminopeptidase
   Gly-Cys + H2O => L-cysteine + Glycine  (cytosol)
   Genes: (GYQ_RS0104175 or GYQ_RS0100725) or GYQ_RS0116235 or GYQ_RS0112250

Genes: GYQ_RS0100725, GYQ_RS0104175, GYQ_RS0116235, GYQ_RS0112250

Subsystem: Peptide metabolism